Gut microbiome atlas model msp_0414: Phenylalanine, tyrosine and tryptophan biosynthesis
Organism: Duodenibacillus massiliensis (metagenomic species pangenome msp_0414)
18 reactions.
The model file names no subsystems; reactions are grouped by the subsystem or pathway that their identifiers have in BiGG, VMH, KEGG or MetaCyc, so a group may be only a fragment of its pathway.

1. L-Serine hydro-lyase (adding indoleglycerol-phosphate), EC 4.2.1.20
   L-Serine + indol -> H2O + L-Tryptophan  (cytosol)

2. L-Arogenate hydro-lyase (decarboxylating), EC 4.2.1.51, 4.2.1.91
   H+ + Pretyrosine -> H2O + CO2 + L-Phenylalanine  (cytosol)

3. L-Aspartate:2-oxoglutarate aminotransferase, EC 2.6.1.57, 2.6.1.78
   Oxaloacetate + Pretyrosine <-> L-Aspartate + Prephenate  (cytosol)

4. Prephenate hydro-lyase (decarboxylating), EC 4.2.1.51, 4.2.1.91
   H+ + Prephenate -> H2O + CO2 + Phenylpyruvate  (cytosol)

5. Prephenate:NAD+ oxidoreductase(decarboxylating), EC 1.3.1.12, 1.3.1.43, 1.3.1.52
   NAD + Prephenate -> NADH + CO2 + p-hydroxyphenylpyruvate  (cytosol)

6. Phosphoenolpyruvate:D-erythrose-4-phosphate, EC 2.5.1.54, 4.1.2.15
   H2O + Phosphoenolpyruvate + D-Erythrose4-phosphate -> Phosphate + H+ + DAHP  (cytosol)

7. 2-Dehydro-3-deoxy-D-arabino-heptonate 7-phosphate phosphate-lyase, EC 4.2.3.4, 4.6.1.3
   DAHP -> Phosphate + H+ + 5-Dehydroquinate  (cytosol)

8. 3-Dehydroquinate hydro-lyase, EC 4.2.1.10
   5-Dehydroquinate -> H2O + 3-Dehydroshikimate  (cytosol)

9. (1S,2R)-1-C-(indol-3-yl)glycerol 3-phosphate, EC 4.1.2.8, 4.2.1.20
   Glyceraldehyde3-phosphate + indol -> Indoleglycerol phosphate  (cytosol)

10. ATP:shikimate 3-phosphotransferase, EC 2.7.1.71
   ATP + Shikimate -> ADP + 3-phosphoshikimate  (cytosol)

11. Phosphoenolpyruvate:3-phosphoshikimate, EC 2.5.1.19
   Phosphoenolpyruvate + 3-phosphoshikimate <-> Phosphate + H+ + 5-O--1-Carboxyvinyl-3-phosphoshikimate  (cytosol)

12. 5-O-(1-Carboxyvinyl)-3-phosphoshikimate phosphate-lyase, EC 4.2.3.5
   5-O--1-Carboxyvinyl-3-phosphoshikimate -> Phosphate + H+ + Chorismate  (cytosol)

13. Chorismate pyruvate-lyase (amino-accepting), EC 4.1.3.27
   NH3 + Chorismate -> H2O + Pyruvate + H+ + Anthranilate  (cytosol)

14. N-(5-Phospho-D-ribosyl)anthranilate:pyrophosphate, EC 2.4.2.18
   Anthranilate + PRPP -> PPi + N-5-phosphoribosyl-anthranilate  (cytosol)

15. N-(5-Phospho-beta-D-ribosyl)anthranilate ketol-isomerase, EC 5.3.1.24
   N-5-phosphoribosyl-anthranilate <-> 1-(2-carboxyphenylamino)-1-deoxyribulose 5-phosphate  (cytosol)

16. 1-(2-Carboxyphenylamino)-1-deoxy-D-ribulose-5-phosphate, EC 4.1.1.48
   H+ + 1-(2-carboxyphenylamino)-1-deoxyribulose 5-phosphate -> H2O + CO2 + Indoleglycerol phosphate  (cytosol)

17. Chorismate pyruvate-lyase (amino-accepting), EC 4.1.3.27
   L-Glutamine + Chorismate -> Pyruvate + L-Glutamate + H+ + Anthranilate  (cytosol)

18. Chorismate pyruvatemutase, EC 5.4.99.5
   Chorismate -> Prephenate  (cytosol)